Biosynthesis of secondary metabolites - Panthera uncia (snow leopard) (part 1 of 3)
KEGG pathway puc01110
Organism: Panthera uncia (snow leopard) (Eukaryotes > Animals > Mammals > Carnivora)
Genes are placed on KEGG's reference pathway by orthology. The organism may not use every step.
Class: Pathway map

Heme biosynthesis, animals and fungi, glycine => heme (module M00868, complete in this genome)
Step 1: Glycine <=> 5-Aminolevulinate. Succinyl-CoA + Glycine <=> 5-Aminolevulinate + CoA + CO2 (R00830, EC 2.3.1.37). Catalysed by 5-aminolevulinate synthase: ALAS1 (125929435), ALAS2 (125932163).
Step 2: 5-Aminolevulinate <=> Porphobilinogen. 2 5-Aminolevulinate <=> Porphobilinogen + 2 H2O (R00036, EC 4.2.1.24). Catalysed by porphobilinogen synthase: ALAD (125920617).
Step 3: Porphobilinogen <=> Hydroxymethylbilane. 4 Porphobilinogen + H2O <=> Hydroxymethylbilane + 4 Ammonia (R00084, EC 2.5.1.61). Catalysed by hydroxymethylbilane synthase: HMBS (125909072).
Step 4: Hydroxymethylbilane <=> Uroporphyrinogen III. Hydroxymethylbilane <=> Uroporphyrinogen III + H2O (R03165, EC 4.2.1.75). Catalysed by uroporphyrinogen-III synthase: UROS (125933500).
Step 5: Uroporphyrinogen III <=> Coproporphyrinogen III. Uroporphyrinogen III <=> Coproporphyrinogen III + 4 CO2 (R03197, EC 4.1.1.37). Catalysed by uroporphyrinogen decarboxylase: UROD (125913498).
Step 6: Coproporphyrinogen III <=> Protoporphyrinogen IX. Coproporphyrinogen III + Oxygen <=> Protoporphyrinogen IX + 2 CO2 + 2 H2O (R03220, EC 1.3.3.3). Catalysed by coproporphyrinogen III oxidase: CPOX (125920866).
Step 7: Protoporphyrinogen IX <=> Protoporphyrin. Protoporphyrinogen IX + 3 Oxygen <=> Protoporphyrin + 3 Hydrogen peroxide (R03222, EC 1.3.3.4). Catalysed by protoporphyrinogen/coproporphyrinogen III oxidase: PPOX (125925580).
Step 8: Protoporphyrin <=> Heme. Protoporphyrin + Fe2+ <=> Heme + 2 H+ (R00310, EC 4.98.1.1). Catalysed by protoporphyrin/coproporphyrin ferrochelatase: FECH (125914525).

C5 isoprenoid biosynthesis, mevalonate pathway (module M00095, complete in this genome)
Step 1: Acetyl-CoA <=> Acetoacetyl-CoA. 2 Acetyl-CoA <=> CoA + Acetoacetyl-CoA (R00238, EC 2.3.1.16, 2.3.1.9). Catalysed by acetyl-CoA C-acetyltransferase: ACAT1 (125910288), ACAT2 (125939023); acetyl-CoA acyltransferase 2: ACAA2 (125914608); acetyl-CoA acyltransferase: 125937109, HADHB (125937323); acetyl-CoA acyltransferase 1: ACAA1 (125921432).
Step 2: Acetoacetyl-CoA + Acetyl-CoA <=> (S)-3-Hydroxy-3-methylglutaryl-CoA. (S)-3-Hydroxy-3-methylglutaryl-CoA + CoA <=> Acetyl-CoA + H2O + Acetoacetyl-CoA (R01978, EC 2.3.3.10). Catalysed by hydroxymethylglutaryl-CoA synthase: HMGCS2 (125912194), HMGCS1 (125934614).
Step 3: (S)-3-Hydroxy-3-methylglutaryl-CoA <=> (R)-Mevalonate. (R)-Mevalonate + CoA + 2 NADP+ <=> (S)-3-Hydroxy-3-methylglutaryl-CoA + 2 NADPH + 2 H+ (R02082, EC 1.1.1.34). Catalysed by hydroxymethylglutaryl-CoA reductase (NADPH): HMGCR (125935747).
Step 4: (R)-Mevalonate <=> (R)-5-Phosphomevalonate. ATP + (R)-Mevalonate <=> ADP + (R)-5-Phosphomevalonate (R02245, EC 2.7.1.36). Catalysed by mevalonate kinase: MVK (125914047).
Step 5: (R)-5-Phosphomevalonate <=> (R)-5-Diphosphomevalonate. ATP + (R)-5-Phosphomevalonate <=> ADP + (R)-5-Diphosphomevalonate (R03245, EC 2.7.4.2). Catalysed by phosphomevalonate kinase: PMVK (125925734).
Step 6: (R)-5-Diphosphomevalonate <=> Isopentenyl diphosphate. ATP + (R)-5-Diphosphomevalonate <=> ADP + Orthophosphate + Isopentenyl diphosphate + CO2 (R01121, EC 4.1.1.33). Catalysed by diphosphomevalonate decarboxylase: MVD (125916506).
Step 7: Isopentenyl diphosphate <=> Dimethylallyl diphosphate (R01123, EC 5.3.3.2). Catalysed by isopentenyl-diphosphate Delta-isomerase: IDI1 (125919948).

C10-C20 isoprenoid biosynthesis, non-plant eukaryotes (module M00367, complete in this genome)
Step 1: Dimethylallyl diphosphate + Isopentenyl diphosphate <=> Geranyl diphosphate. Dimethylallyl diphosphate + Isopentenyl diphosphate <=> Diphosphate + Geranyl diphosphate (R01658, EC 2.5.1.1). Catalysed by farnesyl diphosphate synthase: FDPS (125925704); geranylgeranyl diphosphate synthase, type III: GGPS1 (125932587).
Step 2: Geranyl diphosphate + Isopentenyl diphosphate <=> trans,trans-Farnesyl diphosphate. Geranyl diphosphate + Isopentenyl diphosphate <=> Diphosphate + trans,trans-Farnesyl diphosphate (R02003, EC 2.5.1.10). Catalysed by farnesyl diphosphate synthase: FDPS; geranylgeranyl diphosphate synthase, type III: GGPS1.
Step 3: trans,trans-Farnesyl diphosphate + Isopentenyl diphosphate <=> Geranylgeranyl diphosphate. trans,trans-Farnesyl diphosphate + Isopentenyl diphosphate <=> Diphosphate + Geranylgeranyl diphosphate (R02061, EC 2.5.1.29). Catalysed by geranylgeranyl diphosphate synthase, type III: GGPS1.

Ergocalciferol biosynthesis, FPP => ergosterol/ergocalciferol (module M00102, partly present)
Step 1: trans,trans-Farnesyl diphosphate <=> Presqualene diphosphate. 2 trans,trans-Farnesyl diphosphate <=> Diphosphate + Presqualene diphosphate (R00702, EC 2.5.1.21). Catalysed by farnesyl-diphosphate farnesyltransferase: FDFT1 (125923231).
Step 2: Presqualene diphosphate <=> Squalene. Presqualene diphosphate + NADPH + H+ <=> Diphosphate + Squalene + NADP+ (R02872, EC 2.5.1.21). Catalysed by farnesyl-diphosphate farnesyltransferase: FDFT1.
Step 3: Squalene <=> (S)-2,3-Epoxysqualene. Squalene + Oxygen + [Reduced NADPH---hemoprotein reductase] <=> (S)-2,3-Epoxysqualene + [Oxidized NADPH---hemoprotein reductase] + H2O (R02874, EC 1.14.14.17). Catalysed by squalene monooxygenase: SQLE (125924733).
Step 4: (S)-2,3-Epoxysqualene <=> Lanosterol (R03199, EC 5.4.99.7). Catalysed by lanosterol synthase: LSS (125920645).
Step 5: Lanosterol <=> 4,4-Dimethyl-5alpha-cholesta-8,14,24-trien-3beta-ol. Lanosterol + 3 [Reduced NADPH---hemoprotein reductase] + 3 Oxygen <=> 4,4-Dimethyl-5alpha-cholesta-8,14,24-trien-3beta-ol + Formate + 3 [Oxidized NADPH---hemoprotein reductase] + 4 H2O (R05640, EC 1.14.14.154). Catalysed by sterol 14alpha-demethylase: 125929901.
Step 6: 4,4-Dimethyl-5alpha-cholesta-8,14,24-trien-3beta-ol <=> 14-Demethyllanosterol. 14-Demethyllanosterol + NADP+ <=> 4,4-Dimethyl-5alpha-cholesta-8,14,24-trien-3beta-ol + NADPH + H+ (R05639, EC 1.3.1.70). Catalysed by Delta14-sterol reductase: TM7SF2 (125930942); Delta14-sterol reductase (lamin-B receptor): LBR (125925856).
Step 7: 14-Demethyllanosterol <=> 4alpha-Methylzymosterol-4-carboxylate. 14-Demethyllanosterol + 6 Ferrocytochrome b5 + 3 Oxygen + 6 H+ <=> 4alpha-Methylzymosterol-4-carboxylate + 6 Ferricytochrome b5 + 4 H2O (R07509, EC 1.14.18.9). Catalysed by methylsterol monooxygenase: MSMO1 (125923182).
Step 8: 4alpha-Methylzymosterol-4-carboxylate <=> 3-Keto-4-methylzymosterol. 4alpha-Methylzymosterol-4-carboxylate + NADP+ <=> 3-Keto-4-methylzymosterol + NADPH + H+ + CO2 (R07494, EC 1.1.1.170). Catalysed by sterol-4alpha-carboxylate 3-dehydrogenase (decarboxylating): NSDHL (125932052).
Step 9: 3-Keto-4-methylzymosterol <=> 4alpha-Methylzymosterol. 3-Keto-4-methylzymosterol + NADPH + H+ <=> 4alpha-Methylzymosterol + NADP+ (R07495, EC 1.1.1.270). Catalysed by 17beta-estradiol 17-dehydrogenase / 3beta-hydroxysteroid 3-dehydrogenase: HSD17B7 (125925561).
Step 10: 4alpha-Methylzymosterol <=> 4alpha-Carboxy-5alpha-cholesta-8,24-dien-3beta-ol. 4alpha-Methylzymosterol + 6 Ferrocytochrome b5 + 3 Oxygen + 6 H+ <=> 4alpha-Carboxy-5alpha-cholesta-8,24-dien-3beta-ol + 6 Ferricytochrome b5 + 4 H2O (R12403, EC 1.14.18.9). Catalysed by methylsterol monooxygenase: MSMO1.
Step 11: 4alpha-Carboxy-5alpha-cholesta-8,24-dien-3beta-ol <=> Zymosterone. 4alpha-Carboxy-5alpha-cholesta-8,24-dien-3beta-ol + NADP+ <=> Zymosterone + NADPH + H+ + CO2 (R12404, EC 1.1.1.170). Catalysed by sterol-4alpha-carboxylate 3-dehydrogenase (decarboxylating): NSDHL.
Step 12: Zymosterone <=> Zymosterol. Zymosterone + NADPH + H+ <=> Zymosterol + NADP+ (R12405, EC 1.1.1.270). Catalysed by 17beta-estradiol 17-dehydrogenase / 3beta-hydroxysteroid 3-dehydrogenase: HSD17B7.
Step 13: Zymosterol <=> Fecosterol. Reaction R04427. No gene is listed for this step.
Step 14: Fecosterol => Episterol. Reaction R07497. No gene is listed for this step.
Step 15: Episterol <=> 5-Dehydroepisterol. Episterol + 2 Ferrocytochrome b5 + Oxygen + 2 H+ <=> 5-Dehydroepisterol + 2 Ferricytochrome b5 + 2 H2O (R07491, EC 1.14.19.20). Catalysed by Delta7-sterol 5-desaturase: SC5D (125915225).
Step 16: 5-Dehydroepisterol <=> Ergosta-5,7,22,24(28)-tetraen-3beta-ol. Reaction R07506. No gene is listed for this step.
Step 17: Ergosta-5,7,22,24(28)-tetraen-3beta-ol <=> Ergosterol. Reaction R05641. No gene is listed for this step.
Step 18: Ergosterol => Vitamin D2. Ergosterol + hn <=> Vitamin D2 (R03677). Non-enzymatic.

Photorespiration (module M00532, partly present)
Step 1: D-Ribulose 1,5-bisphosphate <=> 2-Phosphoglycolate + 3-Phospho-D-glycerate. Reaction R03140. No gene is listed for this step.
Step 2: 2-Phosphoglycolate <=> Glycolate. 2-Phosphoglycolate + H2O <=> Glycolate + Orthophosphate (R01334, EC 3.1.3.18). Catalysed by phosphoglycolate phosphatase: PGP (125927184).
Step 3: Glycolate + Oxygen <=> Glyoxylate + Hydrogen peroxide (R00475, EC 1.1.3.15). Catalysed by (S)-2-hydroxy-acid oxidase: HAO2 (125912197), HAO1 (125936808).
Step 4: Hydrogen peroxide <=> Oxygen. 2 Hydrogen peroxide <=> Oxygen + 2 H2O (R00009, EC 1.11.1.6). Catalysed by catalase: CAT (125934840).
Step 5: From the product of step 3: Glyoxylate + L-Glutamate <=> 2-Oxoglutarate + Glycine. Glycine + 2-Oxoglutarate <=> Glyoxylate + L-Glutamate (R00372, EC 2.6.1.44). Catalysed by alanine-glyoxylate transaminase / (R)-3-amino-2-methylpropionate-pyruvate transaminase: AGXT2 (125935292); alanine-glyoxylate transaminase / serine-glyoxylate transaminase / serine-pyruvate transaminase: AGXT (125910990).
Alternative to step 5: Glyoxylate => Glycine. L-Alanine + Glyoxylate <=> Pyruvate + Glycine (R00369, EC 2.6.1.44). Catalysed by alanine-glyoxylate transaminase / (R)-3-amino-2-methylpropionate-pyruvate transaminase: AGXT2; alanine-glyoxylate transaminase / serine-glyoxylate transaminase / serine-pyruvate transaminase: AGXT.
Step 6: Glycine <=> L-Serine. 5,10-Methylenetetrahydrofolate + Glycine + H2O <=> Tetrahydrofolate + L-Serine (R00945, EC 2.1.2.1). Catalysed by glycine hydroxymethyltransferase: SHMT2 (125919234), SHMT1 (125926949).
Step 7: L-Serine + Glyoxylate <=> Hydroxypyruvate + Glycine (R00588, EC 2.6.1.45). Catalysed by alanine-glyoxylate transaminase / serine-glyoxylate transaminase / serine-pyruvate transaminase: AGXT.
Step 8: Hydroxypyruvate <=> D-Glycerate. D-Glycerate + NAD+ <=> Hydroxypyruvate + NADH + H+ (R01388, EC 1.1.1.81). Catalysed by glyoxylate/hydroxypyruvate reductase: GRHPR (125919751). Alternatively: D-Glycerate + NADP+ <=> Hydroxypyruvate + NADPH + H+ (R01392, EC 1.1.1.79, 1.1.1.81). Catalysed by glyoxylate/hydroxypyruvate reductase: GRHPR.
Step 9: D-Glycerate <=> 3-Phospho-D-glycerate. Reaction R01514. No gene is listed for this step.
Step 10: From the product of step 7: Glycine <=> Ammonia. Glycine + Tetrahydrofolate + NAD+ <=> 5,10-Methylenetetrahydrofolate + Ammonia + CO2 + NADH + H+ (R01221, EC 1.4.1.27). Catalysed by glycine cleavage system P protein (glycine dehydrogenase): GLDC (125925544); dihydrolipoyl dehydrogenase: DLD (125929829); glycine cleavage system T protein (aminomethyltransferase): AMT (125929344); glycine cleavage system H protein: GCSH (125916594), 125932192.

Ornithine-ammonia cycle (module M00978, partly present)
Step 1: Ammonia <=> L-Glutamine. ATP + L-Glutamate + Ammonia <=> ADP + Orthophosphate + L-Glutamine (R00253, EC 6.3.1.2). Catalysed by glutamine synthetase: 125924239, GLUL (125925251).
Step 2: L-Glutamine <=> Carbamoyl phosphate. 2 ATP + L-Glutamine + HCO3- + H2O <=> 2 ADP + Orthophosphate + L-Glutamate + Carbamoyl phosphate (R00575, EC 6.3.5.5). Catalysed by carbamoyl-phosphate synthase / aspartate carbamoyltransferase / dihydroorotase: CAD (125937592).
Step 3: Carbamoyl phosphate <=> L-Citrulline. Carbamoyl phosphate + L-Ornithine <=> Orthophosphate + L-Citrulline (R01398, EC 2.1.3.3). Catalysed by ornithine carbamoyltransferase: OTC (125931614).
Step 4: L-Citrulline <=> N-(L-Arginino)succinate. ATP + L-Citrulline + L-Aspartate <=> AMP + Diphosphate + N-(L-Arginino)succinate (R01954, EC 6.3.4.5). Catalysed by argininosuccinate synthase: ASS1 (125922611).
Step 5: N-(L-Arginino)succinate <=> L-Arginine. N-(L-Arginino)succinate <=> Fumarate + L-Arginine (R01086, EC 4.3.2.1). Catalysed by argininosuccinate lyase: ASL (125928160).
Step 6: L-Arginine <=> CO2 + Ammonia. Reaction R13308. No gene is listed for this step.

Glyoxylate cycle (module M00012, partly present)
Step 1: Acetyl-CoA + Oxaloacetate <=> Citrate. Citrate + CoA <=> Acetyl-CoA + H2O + Oxaloacetate (R00351, EC 2.3.3.1). Catalysed by citrate synthase: CS (125920253).
Step 2: Citrate <=> cis-Aconitate. Citrate <=> cis-Aconitate + H2O (R01325, EC 4.2.1.3). Catalysed by aconitate hydratase: ACO1 (125918664), ACO2 (125919641).
Step 3: cis-Aconitate <=> Isocitrate. Isocitrate <=> cis-Aconitate + H2O (R01900, EC 4.2.1.3). Catalysed by aconitate hydratase: ACO1, ACO2.
Step 4: Isocitrate <=> Glyoxylate. Reaction R00479. No gene is listed for this step.
Step 5: Acetyl-CoA + Glyoxylate => (S)-Malate. Reaction R00472 or R00473 then R10612. No gene is listed for this step.
Step 6: (S)-Malate <=> Oxaloacetate. (S)-Malate + NAD+ <=> Oxaloacetate + NADH + H+ (R00342, EC 1.1.1.37). Catalysed by malate dehydrogenase: MDH1 (125936264); malate dehydrogenase: MDH2 (125928510).

Further reactions
Obtusifoliol <=> 4alpha-Methyl-5alpha-ergosta-8,14,24(28)-trien-3beta-ol. Obtusifoliol + 3 [Reduced NADPH---hemoprotein reductase] + 3 Oxygen <=> 4alpha-Methyl-5alpha-ergosta-8,14,24(28)-trien-3beta-ol + Formate + 3 [Oxidized NADPH---hemoprotein reductase] + 4 H2O (R05731, EC 1.14.14.154). Catalysed by sterol 14alpha-demethylase: 125929901.
4alpha-Methyl-5alpha-ergosta-8,14,24(28)-trien-3beta-ol <=> 4alpha-Methylfecosterol. 4alpha-Methyl-5alpha-ergosta-8,14,24(28)-trien-3beta-ol + NADPH + H+ <=> 4alpha-Methylfecosterol + NADP+ (R07483, EC 1.3.1.70). Catalysed by Delta14-sterol reductase: TM7SF2.
4alpha-Methylfecosterol <=> 24-Methylenelophenol (R07484, EC 5.3.3.5). Catalysed by cholestenol Delta-isomerase: EBP (125931654).
Delta7-Avenasterol <=> 5-Dehydroavenasterol. Delta7-Avenasterol + 2 Ferrocytochrome b5 + Oxygen + 2 H+ <=> 5-Dehydroavenasterol + 2 Ferricytochrome b5 + 2 H2O (R07486, EC 1.14.19.20). Catalysed by Delta7-sterol 5-desaturase: SC5D.
5-Dehydroavenasterol <=> Isofucosterol (R07487, EC 1.3.1.21). Catalysed by 7-dehydrocholesterol reductase: DHCR7 (125929951).
Isofucosterol <=> beta-Sitosterol. Isofucosterol + NADPH + H+ <=> beta-Sitosterol + NADP+ (R07488, EC 1.3.1.-). Catalysed by Delta24-sterol reductase: DHCR24 (125912567).
5-Dehydroepisterol <=> 24-Methylenecholesterol (R07492, EC 1.3.1.21). Catalysed by 7-dehydrocholesterol reductase: DHCR7.
24-Methylenecholesterol <=> Campesterol. 24-Methylenecholesterol + NADPH + H+ <=> Campesterol + NADP+ (R07493, EC 1.3.1.-). Catalysed by Delta24-sterol reductase: DHCR24.
OPC8-CoA <=> trans-2-Enoyl-OPC8-CoA. OPC8-CoA + FAD <=> trans-2-Enoyl-OPC8-CoA + FADH2 (R07888, EC 1.3.3.6). Catalysed by acyl-CoA oxidase: ACOX3 (125922586), ACOX1 (125926346).
3-Oxo-OPC8-CoA <=> OPC6-CoA. OPC6-CoA + Acetyl-CoA <=> CoA + 3-Oxo-OPC8-CoA (R07891, EC 2.3.1.16). Catalysed by acetyl-CoA acyltransferase 1: ACAA1.
OPC6-CoA <=> trans-2-Enoyl-OPC6-CoA. OPC6-CoA + FAD <=> trans-2-Enoyl-OPC6-CoA + FADH2 (R07892, EC 1.3.3.6). Catalysed by acyl-CoA oxidase: ACOX3, ACOX1.
3-Oxo-OPC6-CoA <=> OPC4-CoA. OPC4-CoA + Acetyl-CoA <=> CoA + 3-Oxo-OPC6-CoA (R07895, EC 2.3.1.16). Catalysed by acetyl-CoA acyltransferase 1: ACAA1.
OPC4-CoA <=> trans-2-Enoyl-OPC4-CoA. OPC4-CoA + FAD <=> trans-2-Enoyl-OPC4-CoA + FADH2 (R07896, EC 1.3.3.6). Catalysed by acyl-CoA oxidase: ACOX3, ACOX1.
3-Oxo-OPC4-CoA <=> (+)-7-Isojasmonic acid CoA. (+)-7-Isojasmonic acid CoA + Acetyl-CoA <=> CoA + 3-Oxo-OPC4-CoA (R07899, EC 2.3.1.16). Catalysed by acetyl-CoA acyltransferase 1: ACAA1.
3-Methyl-2-oxobutanoic acid <=> L-Valine. L-Valine + 2-Oxoglutarate <=> 3-Methyl-2-oxobutanoic acid + L-Glutamate (R01214, EC 2.6.1.42). Catalysed by branched-chain amino acid aminotransferase: BCAT2 (125915209), BCAT1 (125918901).
(S)-3-Methyl-2-oxopentanoic acid <=> L-Isoleucine. L-Isoleucine + 2-Oxoglutarate <=> (S)-3-Methyl-2-oxopentanoic acid + L-Glutamate (R02199, EC 2.6.1.42). Catalysed by branched-chain amino acid aminotransferase: BCAT2, BCAT1.
L-Glutamate <=> L-Glutamyl-tRNA(Glu). tRNA(Glu) + L-Glutamate + ATP <=> L-Glutamyl-tRNA(Glu) + Diphosphate + AMP (R05578, EC 6.1.1.17). Catalysed by glutamyl-tRNA synthetase: EARS2 (125927961); bifunctional glutamyl/prolyl-tRNA synthetase: EPRS1 (125925530).
Riboflavin <=> FMN. ATP + Riboflavin <=> ADP + FMN (R00549, EC 2.7.1.26). Catalysed by riboflavin kinase: RFK (125925240).
FMN <=> FAD. ATP + FMN <=> Diphosphate + FAD (R00161, EC 2.7.7.2). Catalysed by FAD synthetase: FLAD1 (125925720).
4-Hydroxybenzoate + all-trans-Polyprenyl diphosphate <=> 4-Hydroxy-3-polyprenylbenzoate. all-trans-Polyprenyl diphosphate + 4-Hydroxybenzoate <=> 4-Hydroxy-3-polyprenylbenzoate + Diphosphate (R05000, EC 2.5.1.39). Catalysed by 4-hydroxybenzoate polyprenyltransferase: COQ2 (125922881).
2-Methoxy-6-all-trans-polyprenyl-1,4-benzoquinol <=> 5-Methoxy-2-methyl-3-(all-trans-polyprenyl)benzene-1,4-diol. S-Adenosyl-L-methionine + 2-Methoxy-6-all-trans-polyprenyl-1,4-benzoquinol <=> S-Adenosyl-L-homocysteine + 5-Methoxy-2-methyl-3-(all-trans-polyprenyl)benzene-1,4-diol (R09737, EC 2.1.1.201). Catalysed by 2-methoxy-6-polyprenyl-1,4-benzoquinol methylase: COQ5 (125914092).
5-Methoxy-2-methyl-3-(all-trans-polyprenyl)benzene-1,4-diol <=> 3-Demethylubiquinol. 5-Methoxy-2-methyl-3-(all-trans-polyprenyl)benzene-1,4-diol + Reduced acceptor + Oxygen <=> 3-Demethylubiquinol + Acceptor + H2O (R12067, EC 1.14.99.60). Catalysed by 3-demethoxyubiquinol 3-hydroxylase: COQ7 (125927928).
D-Fructose 6-phosphate <=> D-Mannose 6-phosphate. D-Mannose 6-phosphate <=> D-Fructose 6-phosphate (R00772, EC 5.3.1.8). Catalysed by mannose-6-phosphate isomerase: MPI (125910164).
D-Mannose 6-phosphate <=> D-Mannose 1-phosphate (R01818, EC 5.4.2.8). Catalysed by phosphomannomutase: PMM1 (125919647), PMM2 (125927860).
D-Mannose 1-phosphate <=> GDP-mannose. GTP + D-Mannose 1-phosphate <=> Diphosphate + GDP-mannose (R00885, EC 2.7.7.13). Catalysed by mannose-1-phosphate guanylyltransferase: GMPPA (125911141), GMPPB (125929360).
L-Galactose <=> L-Galactono-1,4-lactone. L-Galactose + NAD+ <=> L-Galactono-1,4-lactone + NADH + H+ (R07675, EC 1.1.1.122). Catalysed by D-threo-aldose 1-dehydrogenase: HSD17B14 (125915210).
L-Methionine <=> S-Adenosyl-L-methionine. Orthophosphate + Diphosphate + S-Adenosyl-L-methionine <=> ATP + L-Methionine + H2O (R00177, EC 2.5.1.6). Catalysed by S-adenosylmethionine synthetase: MAT1A (125932756), MAT2B (125934450), MAT2A (125937402).
L-Tryptophan <=> Tryptamine. L-Tryptophan <=> Tryptamine + CO2 (R00685, EC 4.1.1.105, 4.1.1.28). Catalysed by aromatic-L-amino-acid/L-tryptophan decarboxylase: DDC (125929774).
Amylose <=> Starch (R02110, EC 2.4.1.18). Catalysed by 1,4-alpha-glucan branching enzyme: GBE1 (125920824).
L-Aspartate <=> beta-Alanine. L-Aspartate <=> beta-Alanine + CO2 (R00489, EC 4.1.1.11, 4.1.1.15). Catalysed by glutamate decarboxylase: 125914289, GAD2 (125918651); sulfinoalanine decarboxylase / aspartate 1-decarboxylase: CSAD (125919111), GADL1 (125921664).
dTDP-glucose <=> dTDP-4-oxo-6-deoxy-D-glucose. dTDP-glucose <=> dTDP-4-oxo-6-deoxy-D-glucose + H2O (R06513, EC 4.2.1.46). Catalysed by dTDP-glucose 4,6-dehydratase: TGDS (125933907).
Phenylpyruvate <=> L-Phenylalanine. L-Phenylalanine + 2-Oxoglutarate <=> Phenylpyruvate + L-Glutamate (R00694, EC 2.6.1.1, 2.6.1.5). Catalysed by tyrosine aminotransferase: TAT (125916369); aspartate aminotransferase, cytoplasmic: GOT1L1 (125923270), GOT1 (125932867); aspartate aminotransferase, mitochondrial: GOT2 (125915105).
24-Methylenecholesterol <=> 24-epi-Campesterol. 24-Methylenecholesterol + NADPH + H+ <=> 24-epi-Campesterol + NADP+ (R11096, EC 1.3.1.-). Catalysed by Delta24-sterol reductase: DHCR24.
trans,trans-Farnesyl diphosphate <=> ditrans,polycis-Polyprenyl diphosphate. trans,trans-Farnesyl diphosphate + n Isopentenyl diphosphate <=> ditrans,polycis-Polyprenyl diphosphate + n Diphosphate (R05556, EC 2.5.1.87). Catalysed by ditrans,polycis-polyprenyl diphosphate synthase: DHDDS (125912907); dehydrodolichyl diphosphate syntase complex subunit NUS1: 125916884, 125916888.
trans,trans-Farnesyl diphosphate <=> all-trans-Decaprenyl diphosphate. trans,trans-Farnesyl diphosphate + 7 Isopentenyl diphosphate <=> all-trans-Decaprenyl diphosphate + 7 Diphosphate (R09249, EC 2.5.1.91). Catalysed by decaprenyl-diphosphate synthase subunit 1: PDSS1 (125918658); decaprenyl-diphosphate synthase subunit 2: PDSS2 (125938759).
trans,trans-Farnesyl diphosphate <=> S-Farnesyl protein. trans,trans-Farnesyl diphosphate + Protein-cysteine <=> S-Farnesyl protein + Diphosphate (R09844, EC 2.5.1.58). Catalysed by protein farnesyltransferase subunit beta: FNTB (125908716); protein farnesyltransferase/geranylgeranyltransferase type-1 subunit alpha: FNTA (125923847).
S-Farnesyl protein <=> Protein C-terminal S-farnesyl-L-cysteine. S-Farnesyl protein + H2O <=> Protein C-terminal S-farnesyl-L-cysteine + Peptide (R09845, EC 3.4.24.84). Catalysed by STE24 endopeptidase: ZMPSTE24 (125913690); intramembrane prenyl-peptidase: RCE1 (125911863).
Protein C-terminal S-farnesyl-L-cysteine <=> Protein C-terminal S-farnesyl-L-cysteine methyl ester. S-Adenosyl-L-methionine + Protein C-terminal S-farnesyl-L-cysteine <=> S-Adenosyl-L-homocysteine + Protein C-terminal S-farnesyl-L-cysteine methyl ester (R04496, EC 2.1.1.100). Catalysed by protein-S-isoprenylcysteine O-methyltransferase: ICMT (125913172).
Farnesylcysteine <=> 2-trans,6-trans-Farnesal. Farnesylcysteine + Oxygen + H2O <=> 2-trans,6-trans-Farnesal + L-Cysteine + Hydrogen peroxide (R09562, EC 1.8.3.5, 1.8.3.6). Catalysed by prenylcysteine oxidase / farnesylcysteine lyase: PCYOX1 (125937076).
Lanosterol <=> 4,4-Dimethyl-5alpha-cholesta-8,14,24-trien-3beta-ol. Lanosterol + 6 Reduced ferredoxin + 6 H+ + 3 Oxygen <=> 4,4-Dimethyl-5alpha-cholesta-8,14,24-trien-3beta-ol + Formate + 6 Oxidized ferredoxin + 4 H2O (R12323, EC 1.14.15.36). Catalysed by sterol 14alpha-demethylase: 125929901.
Zymosterol <=> 5alpha-Cholest-8-en-3beta-ol. Zymosterol + NADPH + H+ <=> 5alpha-Cholest-8-en-3beta-ol + NADP+ (R07498, EC 1.3.1.72). Catalysed by Delta24-sterol reductase: DHCR24.
Acyl-carrier protein + Malonyl-CoA <=> Malonyl-[acyl-carrier protein]. Malonyl-CoA + Acyl-carrier protein <=> CoA + Malonyl-[acyl-carrier protein] (R01626, EC 2.3.1.39). Catalysed by [acyl-carrier-protein] S-malonyltransferase: MCAT (125919668).
Acetyl-CoA + Oxaloacetate <=> Citrate. ATP + Citrate + CoA <=> ADP + Orthophosphate + Acetyl-CoA + Oxaloacetate (R00352, EC 2.3.3.8). Catalysed by ATP citrate (pro-S)-lyase: ACLY (125926539).
Acetyl-CoA <=> Malonyl-CoA. ATP + Acetyl-CoA + HCO3- <=> ADP + Orthophosphate + Malonyl-CoA (R00742, EC 6.4.1.2). Catalysed by acetyl-CoA carboxylase / biotin carboxylase 2: ACACB (125914050); acetyl-CoA carboxylase / biotin carboxylase 1: ACACA (125926773).
Acetaldehyde <=> Acetate. Acetaldehyde + NAD+ + H2O <=> Acetate + NADH + H+ (R00710, EC 1.2.1.3). Catalysed by aldehyde dehydrogenase (NAD+): ALDH2 (125914560), ALDH16A1 (125915188), ALDH1B1 (125919973), ALDH3A2 (125927567); aldehyde dehydrogenase family 9 member A1: ALDH9A1 (125925933); aldehyde dehydrogenase family 7 member A1: ALDH7A1 (125934846).
Acetate <=> Acetyl-CoA. ATP + Acetate + CoA <=> AMP + Diphosphate + Acetyl-CoA (R00235, EC 6.2.1.1). Catalysed by acetyl-CoA synthetase: ACSS1 (125936173), ACSS2 (125936685).
Propanoyl-CoA + Acetyl-CoA <=> 2-Methylacetoacetyl-CoA. Propanoyl-CoA + Acetyl-CoA <=> CoA + 2-Methylacetoacetyl-CoA (R00927, EC 2.3.1.16). Catalysed by acetyl-CoA acyltransferase 2: ACAA2; acetyl-CoA acyltransferase: 125937109, HADHB; acetyl-CoA acyltransferase 1: ACAA1.
cis-beta-D-Glucosyl-2-hydroxycinnamate <=> cis-2-Hydroxycinnamate. cis-beta-D-Glucosyl-2-hydroxycinnamate + H2O <=> cis-2-Hydroxycinnamate + D-Glucose (R04998, EC 3.2.1.21). Catalysed by beta-glucosidase: 125922675.
Acetaldehyde <=> Acetate. Acetaldehyde + NADP+ + H2O <=> Acetate + NADPH + H+ (R00711, EC 1.2.1.5). Catalysed by aldehyde dehydrogenase (NAD(P)+): ALDH3A1 (125927576), ALDH3B1 (125930343), ALDH3B2 (125930410).
Very-long-chain acyl-CoA + Malonyl-CoA <=> Very-long-chain 3-oxoacyl-CoA. Very-long-chain acyl-CoA + Malonyl-CoA <=> Very-long-chain 3-oxoacyl-CoA + CO2 + CoA (R10825, EC 2.3.1.199). Catalysed by elongation of very long chain fatty acids protein 6: ELOVL6 (125923025); elongation of very long chain fatty acids protein 2: ELOVL2 (125939568); elongation of very long chain fatty acids protein 5: ELOVL5 (125938580); elongation of very long chain fatty acids protein 1: ELOVL1 (125912681); elongation of very long chain fatty acids protein 3: ELOVL3 (125933527); elongation of very long chain fatty acids protein 4: ELOVL4 (125938654); elongation of very long chain fatty acids protein 7: ELOVL7 (125934926).
Malonyl-CoA <=> Dodecanoyl-[acyl-carrier protein]. Malonyl-CoA + Acetyl-CoA <=> Dodecanoyl-[acyl-carrier protein] (R11671). Catalysed by [acyl-carrier-protein] S-malonyltransferase: MCAT.
4-Hydroxybenzoate + all-trans-Nonaprenyl diphosphate <=> 3-Nonaprenyl-4-hydroxybenzoate. all-trans-Nonaprenyl diphosphate + 4-Hydroxybenzoate <=> Diphosphate + 3-Nonaprenyl-4-hydroxybenzoate (R07273, EC 2.5.1.39). Catalysed by 4-hydroxybenzoate polyprenyltransferase: COQ2.
(9Z,12Z,15Z)-Octadecatrienoic acid <=> Stearidonic acid. (9Z,12Z,15Z)-Octadecatrienoic acid + Reduced acceptor + Oxygen <=> Stearidonic acid + Acceptor + 2 H2O (R07861, EC 1.14.19.-). Catalysed by acyl-CoA 6-desaturase (Delta-6 desaturase): 125911228.
L-Aspartate <=> Oxaloacetate. L-Aspartate + 2-Oxoglutarate <=> Oxaloacetate + L-Glutamate (R00355, EC 2.6.1.1). Catalysed by aspartate aminotransferase, cytoplasmic: GOT1L1, GOT1; aspartate aminotransferase, mitochondrial: GOT2.
Pyruvate <=> Phosphoenolpyruvate. ATP + Pyruvate <=> ADP + Phosphoenolpyruvate (R00200, EC 2.7.1.40). Catalysed by pyruvate kinase: PKM (125908932); pyruvate kinase isozymes R/L: PKLR (125925711).
